One subsystem of Lactobacillus fermentum strain UCO-979C (Tjmoutinho/Lactobacillus), a genome-scale metabolic model of Limosilactobacillus fermentum: 10 reactions and 15 genes.
The model file names no subsystems; reactions are grouped by the subsystem or pathway that their identifiers have in BiGG, VMH, KEGG or MetaCyc, so a group may be only a fragment of its pathway.

1. ATP:D-ribulose 5-phosphotransferase, EC 2.7.1.16, 2.7.1.47
   ATP + D-Ribulose <=> ADP + H+ + D-Ribulose5-phosphate  (cytosol)
   Genes: 1613__SBML_DOT#SBML_DOT__peg_._681 or 1613__SBML_DOT#SBML_DOT__peg_._568

2. D-xylose aldose-ketose-isomerase, EC 5.3.1.5
   Xylose <=> D-Lyxulose  (cytosol)
   Genes: 1613__SBML_DOT#SBML_DOT__peg_._1079 or 1613__SBML_DOT#SBML_DOT__peg_._2060 or 1613__SBML_DOT#SBML_DOT__peg_._2204 or 1613__SBML_DOT#SBML_DOT__peg_._447

3. UTP:alpha-D-glucose-1-phosphate uridylyltransferase, EC 2.7.7.9
   UTP + Glucose-1-phosphate <=> PPi + UDP-glucose  (cytosol)
   Genes: 1613__SBML_DOT#SBML_DOT__peg_._1104

4. 2-Dehydro-3-deoxy-D-gluconate:NAD+ 5-oxidoreductase, EC 1.1.1.125, 1.1.1.127
   NAD + 2-keto-3-deoxygluconate <=> NADH + H+ + 2,5-Diketo-3-deoxy-D-gluconate  (cytosol)
   Genes: 1613__SBML_DOT#SBML_DOT__peg_._1799 or 1613__SBML_DOT#SBML_DOT__peg_._1799

5. L-Arabitol:NADP+ 1-oxidoreductase, EC 1.1.1.21
   NADP + L-Lyxitol <=> NADPH + H+ + L-Arabinose  (cytosol)
   Genes: 1613__SBML_DOT#SBML_DOT__peg_._2245 or 1613__SBML_DOT#SBML_DOT__peg_._272

6. L-Arabinose aldose-ketose-isomerase, EC 5.3.1.4
   L-Arabinose <=> L-Ribulose  (cytosol)
   Genes: 1613__SBML_DOT#SBML_DOT__peg_._685 or 1613__SBML_DOT#SBML_DOT__peg_._372

7. ATP:L-ribulose 5-phosphotransferase, EC 2.7.1.16
   ATP + L-Ribulose <=> ADP + H+ + L-ribulose-5-phosphate  (cytosol)
   Genes: 1613__SBML_DOT#SBML_DOT__peg_._681

8. L-ribulose-5-phosphate 4-epimerase, EC 5.1.3.4
   L-ribulose-5-phosphate <=> D-Xylulose5-phosphate  (cytosol)
   Genes: 1613__SBML_DOT#SBML_DOT__peg_._682

9. L-ribulose-5-phosphate 3-epimerase, EC 5.-.-.-, 5.1.3.1, 5.1.3.22
   L-ribulose-5-phosphate <=> L-Xylulose 5-phosphate  (cytosol)
   Genes: 1613__SBML_DOT#SBML_DOT__peg_._1408

10. L-xylulose 1-phosphate glycolaldehyde-lyase (glycerone-phosphate-forming), EC 4.1.2.19
   L-Xylulose 1-phosphate <=> Glycerone-phosphate + Glycolaldehyde  (cytosol)
   Genes: 1613__SBML_DOT#SBML_DOT__peg_._646

Subsystem: Pentose and glucuronate interconversions